Pyruvate metabolism in an organism or community that the file does not name
Subsystem of GCF_964240785.1 (pascalaldo/bigg_models_data), a genome-scale metabolic model of an organism or community that the file does not name. It holds 13 reactions and 27 genes.
The model file names no subsystems; reactions are grouped by the subsystem or pathway that their identifiers have in BiGG, VMH, KEGG or MetaCyc, so a group may be only a fragment of its pathway.

- Acetate + ATP ⇌ Acetyl phosphate + ADP in the cytosol. Acetate kinase (EC 2.7.2.1, 2.7.2.15), encoded by CLOINNGCF_964240785_13860.
- Acetyl-CoA + Phosphate ⇌ Acetyl phosphate + Coenzyme A in the cytosol. Phosphotransacetylase (EC 2.3.1.8), encoded by CLOINNGCF_964240785_03635.
- L-Lactate ⇌ D-Lactate in the cytosol. Lactate racemase (EC 5.1.2.1), encoded by CLOINNGCF_964240785_02875.
- D-Lactate + Nicotinamide adenine dinucleotide ⇌ H+ + Nicotinamide adenine dinucleotide - reduced + Pyruvate in the cytosol. D-lactate dehydrogenase (EC 1.1.1.28), encoded by CLOINNGCF_964240785_12845 or CLOINNGCF_964240785_17545.
- Coenzyme A + Pyruvate → Acetyl-CoA + Formate in the cytosol. Pyruvate formate lyase (EC 2.3.1.54), encoded by CLOINNGCF_964240785_14790 or CLOINNGCF_964240785_14795 or CLOINNGCF_964240785_15445 or (CLOINNGCF_964240785_08195 and CLOINNGCF_964240785_18475) or (CLOINNGCF_964240785_08200 and CLOINNGCF_964240785_18470) or (CLOINNGCF_964240785_08320 and CLOINNGCF_964240785_15440) or (CLOINNGCF_964240785_15130 and CLOINNGCF_964240785_15135).
- Acetaldehyde + Coenzyme A + Nicotinamide adenine dinucleotide ⇌ Acetyl-CoA + H+ + Nicotinamide adenine dinucleotide - reduced in the cytosol. Acetaldehyde dehydrogenase (acetylating) (EC 1.2.1.10), encoded by CLOINNGCF_964240785_00900 or CLOINNGCF_964240785_04170.
- ATP [cytosol] + H2O [cytosol] + Sodium [cytosol] → ADP [cytosol] + H+ [cytosol] + Sodium [extracellular space] + Phosphate [cytosol]. Sodium transport out via ABC system (EC 3.6.3.15, 3.6.3.7), encoded by CLOINNGCF_964240785_14395 or (CLOINNGCF_964240785_15845 and CLOINNGCF_964240785_15850 and CLOINNGCF_964240785_15855).
- H+ + Oxaloacetate → CO2 + Pyruvate in the cytosol. Oxaloacetate decarboxylase (EC 1.1.1.38, 1.1.1.40, 4.1.1.3), encoded by CLOINNGCF_964240785_05525.
- H2O + Methylglyoxal + Nicotinamide adenine dinucleotide → 2 H+ + Nicotinamide adenine dinucleotide - reduced + Pyruvate in the cytosol. PANO, encoded by CLOINNGCF_964240785_05945.
- Acetaldehyde + H+ + Nicotinamide adenine dinucleotide - reduced ⇌ Ethanol + Nicotinamide adenine dinucleotide in the cytosol. Alcohol dehydrogenase  reverse rxn  acetaldehyde   ethanol (EC 1.1.1.1, 1.1.1.71), encoded by CLOINNGCF_964240785_04170.
- Ethanol + Nicotinamide adenine dinucleotide ⇌ Acetaldehyde + H+ + Nicotinamide adenine dinucleotide - reduced in the cytosol. Alcohol dehydrogenase (ethanol) (EC 1.1.1.1, 1.1.1.71), encoded by CLOINNGCF_964240785_00900.
- Reduced glutathione + H+ + Methylglyoxal → S-lactoyl-glutathione in the cytosol. MLG, encoded by CLOINNGCF_964240785_06340 or CLOINNGCF_964240785_16590.
- H2O + S-lactoyl-glutathione → Reduced glutathione + 2 H+ + D-Lactate in the cytosol. SLGH, encoded by CLOINNGCF_964240785_12020.

Genes: CLOINNGCF_964240785_00900, CLOINNGCF_964240785_04170, CLOINNGCF_964240785_13860, CLOINNGCF_964240785_12845, CLOINNGCF_964240785_17545, CLOINNGCF_964240785_02875, CLOINNGCF_964240785_06340, CLOINNGCF_964240785_16590, CLOINNGCF_964240785_14395, CLOINNGCF_964240785_15845, CLOINNGCF_964240785_15850, CLOINNGCF_964240785_15855, CLOINNGCF_964240785_05525, CLOINNGCF_964240785_05945, CLOINNGCF_964240785_14790, CLOINNGCF_964240785_14795, CLOINNGCF_964240785_15445, CLOINNGCF_964240785_08195, CLOINNGCF_964240785_18475, CLOINNGCF_964240785_08200, CLOINNGCF_964240785_18470, CLOINNGCF_964240785_08320, CLOINNGCF_964240785_15440, CLOINNGCF_964240785_15130, CLOINNGCF_964240785_15135, CLOINNGCF_964240785_03635, CLOINNGCF_964240785_12020